1196176.3 (emmamglass/PATHGENN): Glucosinolate biosynthesis
Organism: Listeria monocytogenes serotype 1/2a str. 88-0478
6 reactions and 1 gene.
The model file names no subsystems; reactions are grouped by the subsystem or pathway that their identifiers have in BiGG, VMH, KEGG or MetaCyc, so a group may be only a fragment of its pathway.
Gene identifiers with a prefix, such as lmn:LM5578_2191, appear to be sequence matches in KEGG and can belong to other species.

1. 2-(2'-methylthio)ethylmalate hydroxymutase (rxn13975_c), EC 5.4.4.-
   2-(2'-Methylthio)ethylmalate <-> 3-(2'-Methylthio)ethylmalate  (cytosol)
   Genes: lmn:LM5578_2191

2. 2-(3'-methylthio)heptylmalate hydroxymutase (rxn14156_c), EC 5.4.4.-
   2-(7'-Methylthio)heptylmalate <-> 3-(7'-Methylthio)heptylmalate  (cytosol)
   Genes: lmn:LM5578_2191

3. 2-(3'-methylthio)butylmalate hydroxymutase (rxn14059_c), EC 5.4.4.-
   2-(4'-Methylthio)butylmalate <-> 3-(4'-Methylthio)butylmalate  (cytosol)
   Genes: lmn:LM5578_2191

4. 2-(3'-methylthio)pentylmalate hydroxymutase (rxn14278_c), EC 5.4.4.-
   2-(5'-Methylthio)pentylmalate <-> 3-(5'-Methylthio)pentylmalate  (cytosol)
   Genes: lmn:LM5578_2191

5. 2-(3'-methylthio)hexylmalate hydroxymutase (rxn13995_c), EC 5.4.4.-
   2-(6'-Methylthio)hexylmalate <-> 3-(6'-Methylthio)hexylmalate  (cytosol)
   Genes: lmn:LM5578_2191

6. 2-(3'-methylthio)propylmalate hydroxymutase (rxn14248_c), EC 5.4.4.-
   2-(3'-Methylthio)propylmalate <-> 3-(3'-Methylthio)propylmalate  (cytosol)
   Genes: lmn:LM5578_2191